One subsystem of SRR9274617.asm1 (Gibbons-Lab/2021_microbiome_course_data), a genome-scale metabolic model of an organism or community that the file does not name: 4 reactions and 3 genes.
The model file names no subsystems; reactions are grouped by the subsystem or pathway that their identifiers have in BiGG, VMH, KEGG or MetaCyc, so a group may be only a fragment of its pathway.

- L 2 Aminoadipate 6 semialdehyde + H2O + Nicotinamide adenine dinucleotide → L 2 Aminoadipate + 2 H+ + Nicotinamide adenine dinucleotide - reduced in the cytosol. L-aminoadipate-semialdehyde dehydrogenase (NADH) (EC 1.2.1.31), no gene assigned.
- 2 Oxoadipate + L-Glutamate ⇌ L 2 Aminoadipate + 2-Oxoglutarate in the cytosol. 2 aminoadipate transaminase (EC 2.6.1.39), encoded by k141_18_35 or k141_37_240.
- ATP + Coenzyme A + Glutarate → ADP + Glutaryl-CoA mitochondria + Phosphate in the cytosol. Glutaryl-CoA synthetase (EC 6.2.1.6), encoded by k141_37_214.
- S-Glutaryldihydrolipoamide + Coenzyme A ⇌ Dihydrolipoamide + Glutaryl-CoA mitochondria in the cytosol. Glutaryl CoAdihydrolipoamide S succinyltransferase (EC 2.3.1.61), no gene assigned.

Genes: k141_18_35, k141_37_240, k141_37_214

Subsystem: Lysine metabolism